One subsystem of 187979.0 (lanl/friendlyNets), a genome-scale metabolic model of Mitsuokella jalaludinii: 15 reactions and 10 genes.
The model file names no subsystems; reactions are grouped by the subsystem or pathway that their identifiers have in BiGG, VMH, KEGG or MetaCyc, so a group may be only a fragment of its pathway.

1. 2-amino-4-hydroxy-6-(D-erythro-1,2,3-trihydroxypropyl)-7,8-dihydropteridine glycolaldehyde-lyase, EC 4.1.2.25
   Dihydroneopterin ⇌ Glycolaldehyde + 6-hydroxymethyl dihydropterin  (cytosol)
   Genes: WP_036378642.1

2. ATP:2-amino-4-hydroxy-6-hydroxymethyl-7,8-dihydropteridine 6'-pyrophosphotransferase, EC 2.7.6.3
   ATP + 6-hydroxymethyl dihydropterin → AMP + H+ + 2-Amino-4-hydroxy-6-hydroxymethyl-7-8-dihydropteridinediphosphate  (cytosol)
   Genes: WP_270528712.1

3. 2-amino-4-hydroxy-6-hydroxymethyl-7,8-dihydropteridine-diphosphate:4-aminobenzoate 2-amino-4-hydroxydihydropteridine-6-methenyltransferase, EC 2.5.1.15
   ABEE + 2-Amino-4-hydroxy-6-hydroxymethyl-7-8-dihydropteridinediphosphate → PPi + H+ + Dihydropteroate  (cytosol)
   Genes: WP_270528711.1 or WP_270528712.1

4. 2-amino-4-hydroxy-6-hydroxymethyl-7,8-dihydropteridine:4-aminobenzoate 2-amino-4-hydroxydihydropteridine-6-methenyltransferase, EC 2.5.1.15
   ABEE + 6-hydroxymethyl dihydropterin ⇌ H2O + Dihydropteroate  (cytosol)
   Genes: WP_270528711.1 or WP_270528712.1

5. 7,8-dihydropteroate:L-glutamate ligase (ADP-forming), EC 6.3.2.12, 6.3.2.17
   ATP + L-Glutamate + Dihydropteroate → ADP + Phosphate + H+ + Dihydrofolate  (cytosol)
   Genes: WP_270527903.1 and WP_270527903.1

6. 5,6,7,8-tetrahydrobiopterin:NAD+ oxidoreductase, EC 1.5.1.34, 1.6.99.7
   Dihydrobiopterin + NADH + H+ ⇌ Tetrahydrobiopterin + NAD  (cytosol)
   Genes: WP_226868824.1

7. 5,6,7,8-tetrahydrobiopterin:NADP+ oxidoreductase, EC 1.5.1.34
   NADPH + H+ + Dihydrobiopterin ⇌ NADP + Tetrahydrobiopterin  (cytosol)
   Genes: WP_226868824.1

8. GTP 8,9-hydrolase, EC 3.5.4.16
   H2O + GTP → Formamidopyrimidine nucleoside triphosphate  (cytosol)
   Genes: WP_270528709.1 or folE2

9. formamidopyrimidine nucleoside triphosphate amidohydrolase, EC 3.5.4.16
   Formamidopyrimidine nucleoside triphosphate + H2O ⇌ 2,5-Diaminopyrimidine nucleoside triphosphate + Formate + H+  (cytosol)
   Genes: WP_270528709.1 or folE2

10. 2,5-Diaminopyrimidine nucleoside triphosphate mutase, EC 3.5.4.16
   2,5-Diaminopyrimidine nucleoside triphosphate ⇌ 2,5-Diamino-6-(5'-triphosphoryl-3',4'-trihydroxy-2'-oxopentyl)- amino-4-oxopyrimidine  (cytosol)
   Genes: WP_270528191.1 or WP_270528709.1 or folE2

11. 2-Amino-4-hydroxy-6-(erythro-1,2,3-trihydroxypropyl) dihydropteridine triphosphate hydrolase, EC 3.5.4.16
   2,5-Diamino-6-(5'-triphosphoryl-3',4'-trihydroxy-2'-oxopentyl)- amino-4-oxopyrimidine → 7,8-Dihydroneopterin 3'-triphosphate + H2O  (cytosol)
   Genes: WP_270528709.1 or folE2 or QDI87_RS04650

12. 7-aminomethyl-7-carbaguanine:NADP+ oxidoreductase, EC 1.7.1.13
   Base Q + 2 NADP ⇌ 7-Cyano-7-deazaguanine + 2 NADPH + 3 H+  (cytosol)
   Genes: queF

13. chorismate:L-glutamine aminotransferase, EC 2.6.1.85
   L-Glutamine + Chorismate → L-Glutamate + ADC  (cytosol)

14. Tetrahydrofolate:L-glutamate gamma-ligase (ADP-forming), EC 6.3.2.17
   ATP + L-Glutamate + Tetrahydrofolate → THF-L-glutamate + ADP + Phosphate + H+  (cytosol)
   Genes: WP_270527903.1

15. 4-amino-4-deoxychorismate pyruvate-lyase, EC 4.1.3.38
   ADC → Pyruvate + H+ + ABEE  (cytosol)

Genes: WP_270528711.1, WP_270528712.1, WP_036378642.1, WP_270528709.1, folE2, QDI87_RS04650, WP_270528191.1, WP_226868824.1, WP_270527903.1, queF

Subsystem: Folate biosynthesis